# Metabolic pathways - Methylobacterium tardum (part 6 of 8)
KEGG pathway mtad01100
Organism: Methylobacterium tardum (Prokaryotes > Bacteria > Alphaproteobacteria > Methylobacterium)
The steps and any description are KEGG's general ones. This genome's genes are matched to them by orthology.

[Further reactions]
* Pantetheine 4'-phosphate <=> Dephospho-CoA. Dephospho-CoA + H2O <=> Pantetheine 4'-phosphate + AMP (R03036, EC 3.6.1.9). Catalysed by nucleoside triphosphate diphosphatase: mazG (M6G65_09510).
* Acetyl-CoA <=> Malonyl-CoA. Malonyl-CoA <=> Acetyl-CoA + CO2 (R00233, EC 4.1.1.9). Catalysed by malonyl-CoA decarboxylase: M6G65_08025.
* Acetoacetyl-CoA <=> Acetoacetate. Succinyl-CoA + Acetoacetate <=> Succinate + Acetoacetyl-CoA (R00410, EC 2.8.3.5). Catalysed by 3-oxoacid CoA-transferase subunit A: M6G65_29580; 3-oxoacid CoA-transferase subunit B: M6G65_29575.
* Acetoacetyl-CoA <=> (S)-3-Hydroxybutanoyl-CoA. (S)-3-Hydroxybutanoyl-CoA + NADP+ <=> Acetoacetyl-CoA + NADPH + H+ (R01976, EC 1.1.1.157). Catalysed by 3-hydroxybutyryl-CoA dehydrogenase: M6G65_04720, M6G65_18190.
* (S)-3-Hydroxybutanoyl-CoA <=> (R)-3-Hydroxybutanoyl-CoA (R03276, EC 5.1.2.3). Catalysed by 3-hydroxyacyl-CoA dehydrogenase / enoyl-CoA hydratase / 3-hydroxybutyryl-CoA epimerase: M6G65_00025.
* (R)-3-Hydroxybutanoyl-CoA <=> Poly-beta-hydroxybutyrate. n (R)-3-Hydroxybutanoyl-CoA <=> Poly-beta-hydroxybutyrate + n CoA (R04254, EC 2.3.1.304). Catalysed by poly[(R)-3-hydroxyalkanoate] polymerase subunit PhaC: phaC (M6G65_02010); poly[(R)-3-hydroxyalkanoate] polymerase subunit PhaE: M6G65_02015.
* Poly-beta-hydroxybutyrate <=> (R)-3-((R)-3-Hydroxybutanoyloxy)butanoate. Poly-beta-hydroxybutyrate + H2O <=> Poly[(R)-3-hydroxybutanoate]x + (R)-3-((R)-3-Hydroxybutanoyloxy)butanoate (R05118, EC 3.1.1.75). Catalysed by poly(3-hydroxybutyrate) depolymerase: phaZ (M6G65_18155), phaZ (M6G65_24360), phaZ (M6G65_24835).
* 3-Oxopropanoate <=> beta-Alanine. L-Alanine + 3-Oxopropanoate <=> Pyruvate + beta-Alanine (R00907, EC 2.6.1.18). Catalysed by beta-alanine--pyruvate transaminase: M6G65_05840.
* Methylmalonate <=> (R)-Methylmalonyl-CoA. Methylmalonate + CoA + ATP <=> (R)-Methylmalonyl-CoA + AMP + Diphosphate (R03383, EC 6.2.1.-). Catalysed by malonyl-CoA/methylmalonyl-CoA synthetase: M6G65_08040.
* Propanoyl-CoA <=> Enzyme N6-(S-propyldihydrolipoyl)lysine. Propanoyl-CoA + Enzyme N6-(dihydrolipoyl)lysine <=> CoA + Enzyme N6-(S-propyldihydrolipoyl)lysine (R10998, EC 2.3.1.168). Catalysed by 2-oxoisovalerate dehydrogenase E2 component (dihydrolipoyl transacylase): M6G65_24380.
* 2,5-Dichloro-4-oxohex-2-enedioate <=> 2,5-Dichloro-carboxymethylenebut-2-en-4-olide. 2,5-Dichloro-carboxymethylenebut-2-en-4-olide + H2O <=> 2,5-Dichloro-4-oxohex-2-enedioate (R06835, EC 3.1.1.45). Catalysed by carboxymethylenebutenolidase: M6G65_16230, M6G65_25285.
* L-Glutamate <=> L-Glutamine. L-Glutamine + H2O <=> L-Glutamate + Ammonia (R00256, EC 3.5.1.2, 3.5.1.38, 6.3.5.5). Catalysed by glutaminase: M6G65_20940; carbamoyl-phosphate synthase large subunit: carB; carbamoyl-phosphate synthase small subunit: carA; glutamin-(asparagin-)ase: M6G65_31390; phosphoribosylformylglycinamidine synthase subunit PurQ / glutaminase: purQ.
* L-Glutamate <=> D-Glutamate (R00260, EC 5.1.1.3). Catalysed by glutamate racemase: murI (M6G65_03220).
* 2-Oxoglutarate <=> L-Glutamate. 2 L-Glutamate + NADP+ <=> L-Glutamine + 2-Oxoglutarate + NADPH + H+ (R00114, EC 1.4.1.13). Catalysed by glutamate synthase (NADPH) large chain: gltB; glutamate synthase (NADPH) small chain: M6G65_00175.
* 2-Oxoglutarate <=> L-Glutamate. L-Glutamate + NAD+ + H2O <=> 2-Oxoglutarate + Ammonia + NADH + H+ (R00243, EC 1.4.1.2). Catalysed by glutamate dehydrogenase: M6G65_00405.
* Glyoxylate <=> Glycolate. Glycolate + NADP+ <=> Glyoxylate + NADPH + H+ (R00465, EC 1.1.1.79). Catalysed by glyoxylate/hydroxypyruvate reductase: M6G65_19715.
* (4R)-4-Hydroxy-2-oxoglutarate <=> L-erythro-4-Hydroxyglutamate. L-erythro-4-Hydroxyglutamate + 2-Oxoglutarate <=> (4R)-4-Hydroxy-2-oxoglutarate + L-Glutamate (R05052, EC 2.6.1.1). Catalysed by aspartate aminotransferase: M6G65_06070.
* (4R)-4-Hydroxy-2-oxoglutarate <=> L-erythro-4-Hydroxyglutamate. D-Aspartate + (4R)-4-Hydroxy-2-oxoglutarate <=> Oxaloacetate + L-erythro-4-Hydroxyglutamate (R05053, EC 2.6.1.21). Catalysed by D-alanine transaminase: M6G65_18790.
* Glyoxylate <=> Glycolate. Glycolate + Acceptor <=> Glyoxylate + Reduced acceptor (R00476, EC 1.1.99.14). Catalysed by glycolate dehydrogenase FAD-linked subunit: M6G65_25035; glycolate dehydrogenase FAD-binding subunit: M6G65_28120; glycolate dehydrogenase iron-sulfur subunit: glcF.
* L-Serine + Glyoxylate <=> Glycine + Hydroxypyruvate. L-Serine + Pyruvate <=> Hydroxypyruvate + L-Alanine (R00585, EC 2.6.1.51). Catalysed by alanine-glyoxylate transaminase / serine-glyoxylate transaminase / serine-pyruvate transaminase: M6G65_20455.
* Pyridoxine <=> Pyridoxine phosphate. ATP + Pyridoxine <=> ADP + Pyridoxine phosphate (R01909, EC 2.7.1.35). Catalysed by pyridoxine kinase: pdxY (M6G65_10415).
* Hydroxypyruvate <=> 2-Hydroxy-3-oxopropanoate (R01394, EC 5.3.1.22). Catalysed by hydroxypyruvate isomerase: M6G65_31475.
* Glycine <=> L-Threonine. L-Threonine <=> Glycine + Acetaldehyde (R00751, EC 4.1.2.48). Catalysed by threonine aldolase: M6G65_00040, M6G65_19510.
* alpha-Aminopropiononitrile <=> Alanine. alpha-Aminopropiononitrile + 2 H2O <=> Alanine + Ammonia (R03542, EC 3.5.5.1). Catalysed by nitrilase: M6G65_18970.
* gamma-Amino-gamma-cyanobutanoate <=> Glutamate. gamma-Amino-gamma-cyanobutanoate + 2 H2O <=> Glutamate + Ammonia (R01887, EC 3.5.5.1). Catalysed by nitrilase: M6G65_18970.
* L-Aspartate <=> D-Aspartate (R00491, EC 5.1.1.13). Catalysed by aspartate racemase: M6G65_25205.
* Acetate <=> Acetyl adenylate. ATP + Acetate <=> Diphosphate + Acetyl adenylate (R00316, EC 6.2.1.1). Catalysed by acetyl-CoA synthetase: acs, M6G65_22790.
* Acetyl adenylate <=> Acetyl-CoA. Acetyl adenylate + CoA <=> AMP + Acetyl-CoA (R00236, EC 6.2.1.1). Catalysed by acetyl-CoA synthetase: acs, M6G65_22790.
* Acetaldehyde <=> Acetate. Acetaldehyde + NADP+ + H2O <=> Acetate + NADPH + H+ (R00711, EC 1.2.1.-). Catalysed by aldehyde dehydrogenase: M6G65_00790.
* Methylphosphonate <=> alpha-D-Ribose 1-methylphosphonate 5-triphosphate. ATP + Methylphosphonate <=> alpha-D-Ribose 1-methylphosphonate 5-triphosphate + Adenine (R10185, EC 2.7.8.37). Catalysed by alpha-D-ribose 1-methylphosphonate 5-triphosphate synthase subunit PhnI: M6G65_27970; alpha-D-ribose 1-methylphosphonate 5-triphosphate synthase subunit PhnH: phnH (M6G65_27965); alpha-D-ribose 1-methylphosphonate 5-triphosphate synthase subunit PhnG: phnG (M6G65_27960).
* alpha-D-Ribose 1-methylphosphonate 5-triphosphate <=> alpha-D-Ribose 1-methylphosphonate 5-phosphate. alpha-D-Ribose 1-methylphosphonate 5-triphosphate + H2O <=> alpha-D-Ribose 1-methylphosphonate 5-phosphate + Diphosphate (R10186, EC 3.6.1.63). Catalysed by alpha-D-ribose 1-methylphosphonate 5-triphosphate diphosphatase: M6G65_27990.
* alpha-D-Ribose 1-methylphosphonate 5-phosphate <=> alpha-D-Ribose 1,2-cyclic phosphate 5-phosphate. alpha-D-Ribose 1-methylphosphonate 5-phosphate + S-Adenosyl-L-methionine + Reduced acceptor <=> alpha-D-Ribose 1,2-cyclic phosphate 5-phosphate + Methane + L-Methionine + 5'-Deoxyadenosine + Acceptor (R10204, EC 4.7.1.1). Catalysed by alpha-D-ribose 1-methylphosphonate 5-phosphate C-P lyase: M6G65_27975.
* alpha-D-Ribose 1,2-cyclic phosphate 5-phosphate <=> D-Ribose 1,5-bisphosphate. alpha-D-Ribose 1,2-cyclic phosphate 5-phosphate + H2O <=> D-Ribose 1,5-bisphosphate (R10205, EC 3.1.4.55). Catalysed by phosphoribosyl 1,2-cyclic phosphate phosphodiesterase: M6G65_08555.
* D-Ribose 1,5-bisphosphate <=> 5-Phospho-alpha-D-ribose 1-diphosphate. D-Ribose 1,5-bisphosphate + ATP <=> 5-Phospho-alpha-D-ribose 1-diphosphate + ADP (R06836, EC 2.7.4.23). Catalysed by ribose 1,5-bisphosphokinase: phnN (M6G65_27995).
* (S)-Lactate <=> Lactoyl-CoA. Lactoyl-CoA + Propanoate <=> (S)-Lactate + Propanoyl-CoA (R01449, EC 2.8.3.1). Catalysed by propionate CoA-transferase: M6G65_02005, M6G65_15500.
* Acetyl phosphate <=> Acetate. Acetyl phosphate + H2O <=> Acetate + Orthophosphate (R00317, EC 3.6.1.7). Catalysed by acylphosphatase: M6G65_16295.
* Pyruvate <=> Acetyl-CoA. Pyruvate + CoA + NAD+ <=> Acetyl-CoA + CO2 + NADH + H+ (R00209, EC 1.2.1.104). Catalysed by pyruvate dehydrogenase E1 component subunit alpha: pdhA (M6G65_03945); pyruvate dehydrogenase E1 component subunit beta: M6G65_03950; pyruvate dehydrogenase E1 component: mdeB (M6G65_19135); dihydrolipoyl dehydrogenase: lpdA, M6G65_29000; pyruvate dehydrogenase E2 component (dihydrolipoyllysine-residue acetyltransferase): M6G65_03965, M6G65_19140.
* Pyruvate <=> L-Cysteine. L-Cysteine + H2O <=> Hydrogen sulfide + Pyruvate + Ammonia (R00782, EC 4.4.1.13). Catalysed by cysteine-S-conjugate beta-lyase: metC, M6G65_27645.
* L-Cystine <=> Thiocysteine. L-Cystine + H2O <=> Pyruvate + Ammonia + Thiocysteine (R02408, EC 4.4.1.13). Catalysed by cysteine-S-conjugate beta-lyase: metC, M6G65_27645.
* L-Cysteate <=> 3-Sulfopyruvate. L-Cysteate + 2-Oxoglutarate <=> 3-Sulfopyruvate + L-Glutamate (R02433, EC 2.6.1.1). Catalysed by aspartate aminotransferase: M6G65_06070.
* L-Cysteate <=> Pyruvate. L-Cysteate + H2O <=> Pyruvate + HSO3- + Ammonia (R07634, EC 4.4.1.25). Catalysed by L-cysteate sulfo-lyase: M6G65_30955.
* Pyruvate <=> D-Alanine. D-Alanine + 2-Oxoglutarate <=> Pyruvate + D-Glutamate (R01148, EC 2.6.1.21). Catalysed by D-alanine transaminase: M6G65_18790.
* D-Alanine <=> D-Alanyl-D-alanine. ATP + 2 D-Alanine <=> ADP + Orthophosphate + D-Alanyl-D-alanine (R01150, EC 6.3.2.4). Catalysed by D-alanine-D-alanine ligase: M6G65_02295.
* Pyruvate <=> D-Alanine. D-Amino acid + Pyruvate <=> 2-Oxo acid + D-Alanine (R01344, EC 2.6.1.21). Catalysed by D-alanine transaminase: M6G65_18790.
* Pyruvate <=> Mercaptopyruvate. Mercaptopyruvate + Thioredoxin <=> Hydrogen sulfide + Pyruvate + Thioredoxin disulfide (R03105, EC 2.8.1.2). Catalysed by thiosulfate/3-mercaptopyruvate sulfurtransferase: sseA (M6G65_22875).
* Pyruvate <=> Acetate. Pyruvate + Ubiquinone + H2O <=> Acetate + Ubiquinol + CO2 (R03145, EC 1.2.5.1). Catalysed by pyruvate dehydrogenase (quinone): M6G65_14495, M6G65_17745, poxB (M6G65_18015).
* 3-Sulfinylpyruvate <=> 3-Sulfino-L-alanine. 3-Sulfino-L-alanine + 2-Oxoglutarate <=> 3-Sulfinylpyruvate + L-Glutamate (R02619, EC 2.6.1.1). Catalysed by aspartate aminotransferase: M6G65_06070.
* Mercaptopyruvate <=> L-Cysteine. L-Cysteine + 2-Oxoglutarate <=> Mercaptopyruvate + Glutamate (R00896, EC 2.6.1.1). Catalysed by aspartate aminotransferase: M6G65_06070.
* Phosphoenolpyruvate <=> Pyruvate. Nucleoside triphosphate + Pyruvate <=> NDP + Phosphoenolpyruvate (R02320, EC 2.7.1.40). Catalysed by pyruvate kinase: pyk.
* Oxaloacetate <=> L-Aspartate. L-Aspartate + H2O + Oxygen <=> Oxaloacetate + Ammonia + Hydrogen peroxide (R00357, EC 1.4.3.16). Catalysed by L-aspartate oxidase: M6G65_19825.
* Glycine + Glyoxylate <=> D-erythro-3-Hydroxyaspartate. D-erythro-3-Hydroxyaspartate <=> Glycine + Glyoxylate (R09718, EC 4.1.3.41). Catalysed by 3-hydroxy-D-aspartate aldolase: M6G65_08405.
* Glyoxylate <=> Glycolate. Glycolate + NAD+ <=> Glyoxylate + NADH + H+ (R00717, EC 1.1.1.26, 1.1.1.29). Catalysed by glyoxylate reductase: M6G65_01200; glycerate dehydrogenase: M6G65_20450.
* 2-Oxoglutarate <=> Succinyl-CoA. 2-Oxoglutarate + CoA + NAD+ <=> Succinyl-CoA + CO2 + NADH + H+ (R08549, EC 1.2.1.105). Catalysed by 2-oxoglutarate dehydrogenase E1 component: M6G65_03610; dihydrolipoyl dehydrogenase: lpdA, M6G65_29000; 2-oxoglutarate dehydrogenase E2 component (dihydrolipoamide succinyltransferase): odhB.
* D-Glutamate <=> D-Glutamine. D-Glutamine + H2O <=> D-Glutamate + Ammonia (R01579, EC 3.5.1.2, 3.5.1.38). Catalysed by glutaminase: M6G65_20940; glutamin-(asparagin-)ase: M6G65_31390; phosphoribosylformylglycinamidine synthase subunit PurQ / glutaminase: purQ.
* Succinate semialdehyde <=> 2,4-Dihydroxyhept-2-enedioate. Succinate semialdehyde + Pyruvate <=> 2,4-Dihydroxyhept-2-enedioate (R01647, EC 4.1.2.52). Catalysed by 4-hydroxy-2-oxoheptanedioate aldolase: M6G65_02965, M6G65_06200.
* 2-Methylpropanoyl-CoA <=> 2-Methylprop-2-enoyl-CoA. 2-Methylpropanoyl-CoA + Acceptor <=> 2-Methylprop-2-enoyl-CoA + Reduced acceptor (R02661, EC 1.3.8.7). Catalysed by acyl-CoA dehydrogenase: M6G65_00310, M6G65_04685, M6G65_16780.
* 2-Methylprop-2-enoyl-CoA <=> (S)-3-Hydroxyisobutyryl-CoA. 2-Methylprop-2-enoyl-CoA + H2O <=> (S)-3-Hydroxyisobutyryl-CoA (R04224, EC 4.2.1.17). Catalysed by enoyl-CoA hydratase: M6G65_22795; 3-hydroxyacyl-CoA dehydrogenase / enoyl-CoA hydratase / 3-hydroxybutyryl-CoA epimerase: M6G65_00025.
* (S)-3-Hydroxyisobutyrate <=> (S)-Methylmalonate semialdehyde. (S)-3-Hydroxyisobutyrate + NAD+ <=> (S)-Methylmalonate semialdehyde + NADH + H+ (R05066, EC 1.1.1.31). Catalysed by 3-hydroxyisobutyrate dehydrogenase: mmsB (M6G65_22800).
* (S)-Methylmalonate semialdehyde <=> Propanoyl-CoA. (S)-Methylmalonate semialdehyde + CoA + NAD+ <=> Propanoyl-CoA + CO2 + NADH + H+ (R00935, EC 1.2.1.27). Catalysed by malonate-semialdehyde dehydrogenase (acetylating) / methylmalonate-semialdehyde dehydrogenase: M6G65_22815.
* (S)-Methylmalonate semialdehyde <=> L-3-Aminoisobutanoate. L-Alanine + (S)-Methylmalonate semialdehyde <=> Pyruvate + L-3-Aminoisobutanoate (R04187, EC 2.6.1.18). Catalysed by beta-alanine--pyruvate transaminase: M6G65_05840.
* 2-Methylpropanoyl-CoA <=> [Dihydrolipoyllysine-residue (2-methylpropanoyl)transferase] S-(2-methylpropanoyl)dihydrolipoyllysine. 2-Methylpropanoyl-CoA + Enzyme N6-(dihydrolipoyl)lysine <=> CoA + [Dihydrolipoyllysine-residue (2-methylpropanoyl)transferase] S-(2-methylpropanoyl)dihydrolipoyllysine (R02662, EC 2.3.1.168). Catalysed by 2-oxoisovalerate dehydrogenase E2 component (dihydrolipoyl transacylase): M6G65_24380.
* D-Phenylalanine <=> Phenylpyruvate. D-Phenylalanine + H2O + Quinone <=> Phenylpyruvate + Ammonia + Hydroquinone (R01374, EC 1.4.5.1). Catalysed by D-amino-acid dehydrogenase: M6G65_08395.
* D-Phenylalanine <=> Phenylpyruvate. D-Phenylalanine + 2-Oxoglutarate <=> Phenylpyruvate + D-Glutamate (R01582, EC 2.6.1.21). Catalysed by D-alanine transaminase: M6G65_18790.
* 2-Phenylacetamide <=> Phenylacetic acid. 2-Phenylacetamide + H2O <=> Phenylacetic acid + Ammonia (R02540, EC 3.5.1.4). Catalysed by amidase: M6G65_11250, M6G65_12360, M6G65_15210, M6G65_19685, M6G65_30715.
* 3-Fumarylpyruvate <=> Fumarate + Pyruvate. 3-Fumarylpyruvate + H2O <=> Fumarate + Pyruvate (R01085, EC 3.7.1.20). Catalysed by fumarylpyruvate hydrolase: M6G65_32995.
* Itaconate <=> Itaconyl-CoA. ATP + Itaconate + CoA <=> ADP + Orthophosphate + Itaconyl-CoA (R02404, EC 6.2.1.5). Catalysed by succinyl-CoA synthetase alpha subunit: sucD; succinyl-CoA synthetase beta subunit: sucC.
* GTP <=> GMP. GTP + H2O <=> GMP + Diphosphate (R00426, EC 3.6.1.9). Catalysed by nucleoside triphosphate diphosphatase: mazG.
* GTP <=> Guanosine 3'-diphosphate 5'-triphosphate. ATP + GTP <=> AMP + Guanosine 3'-diphosphate 5'-triphosphate (R00429, EC 2.7.6.5). Catalysed by GTP diphosphokinase / guanosine-3',5'-bis(diphosphate) 3'-diphosphatase: M6G65_04310.
* Guanosine 3'-diphosphate 5'-triphosphate <=> Guanosine 3',5'-bis(diphosphate). Guanosine 3'-diphosphate 5'-triphosphate + H2O <=> Guanosine 3',5'-bis(diphosphate) + Orthophosphate (R03409, EC 3.6.1.11, 3.6.1.40). Catalysed by exopolyphosphatase / guanosine-5'-triphosphate,3'-diphosphate pyrophosphatase: M6G65_00755, ppx (M6G65_13840).
* Guanosine 3',5'-bis(diphosphate) <=> GDP. Guanosine 3',5'-bis(diphosphate) + H2O <=> GDP + Diphosphate (R00336, EC 3.1.7.2). Catalysed by GTP diphosphokinase / guanosine-3',5'-bis(diphosphate) 3'-diphosphatase: M6G65_04310.
* GDP <=> GTP. GTP + Pyruvate <=> GDP + Phosphoenolpyruvate (R00430, EC 2.7.1.40). Catalysed by pyruvate kinase: pyk.
* GTP <=> 3',5'-Cyclic GMP. GTP <=> 3',5'-Cyclic GMP + Diphosphate (R00434, EC 4.6.1.1). Catalysed by adenylate cyclase: M6G65_03235, M6G65_03935, M6G65_13455, M6G65_17810, M6G65_24475, M6G65_26010, M6G65_32395.
* Guanine <=> GMP. GMP + Diphosphate <=> Guanine + 5-Phospho-alpha-D-ribose 1-diphosphate (R01229, EC 2.4.2.8). Catalysed by hypoxanthine phosphoribosyltransferase: hpt (M6G65_26360).
* Xanthine <=> Xanthosine 5'-phosphate. Xanthosine 5'-phosphate + Diphosphate <=> Xanthine + 5-Phospho-alpha-D-ribose 1-diphosphate (R02142, EC 2.4.2.8). Catalysed by hypoxanthine phosphoribosyltransferase: hpt.
* Xanthosine 5'-phosphate <=> Xanthosine. Xanthosine 5'-phosphate + H2O <=> Xanthosine + Orthophosphate (R02719, EC 3.1.3.5). Catalysed by 5'/3'-nucleotidase: surE.
* Xanthosine <=> Xanthine. Xanthosine + Orthophosphate <=> Xanthine + alpha-D-Ribose 1-phosphate (R02297, EC 2.4.2.1). Catalysed by purine-nucleoside phosphorylase: M6G65_28440.
* dGTP <=> dGMP. dGTP + H2O <=> dGMP + Diphosphate (R01855, EC 3.6.1.-). Catalysed by XTP/dITP diphosphohydrolase: rdgB (M6G65_18080).
* dGTP <=> Deoxyguanosine. dGTP + H2O <=> Deoxyguanosine + Triphosphate (R01856, EC 3.1.5.1). Catalysed by dGTPase: M6G65_16400.
* Deoxyguanosine <=> dGMP. dGMP + H2O <=> Deoxyguanosine + Orthophosphate (R01968, EC 3.1.3.5, 3.1.3.89). Catalysed by 5'/3'-nucleotidase: surE; 5'-nucleotidase: M6G65_26765.
* Deoxyguanosine <=> Guanine. Deoxyguanosine + Orthophosphate <=> Guanine + 2-Deoxy-D-ribose 1-phosphate (R01969, EC 2.4.2.1). Catalysed by purine-nucleoside phosphorylase: M6G65_28440.
* Dihydrofolate <=> Folate. Dihydrofolate + NAD+ <=> Folate + NADH + H+ (R02235, EC 1.5.1.3). Catalysed by dihydrofolate reductase: M6G65_23350.
* Folate <=> Tetrahydrofolate. Tetrahydrofolate + 2 NAD+ <=> Folate + 2 NADH + 2 H+ (R00937, EC 1.5.1.3). Catalysed by dihydrofolate reductase: M6G65_23350.
* Folinic acid <=> 5,10-Methenyltetrahydrofolate. ATP + Folinic acid + H+ <=> ADP + Orthophosphate + 5,10-Methenyltetrahydrofolate (R02301, EC 6.3.3.2). Catalysed by 5-formyltetrahydrofolate cyclo-ligase: M6G65_27320, M6G65_30930.
* Tetrahydrofolate <=> 10-Formyltetrahydrofolate. L-Methionyl-tRNA + 10-Formyltetrahydrofolate <=> Tetrahydrofolate + N-Formylmethionyl-tRNA (R03940, EC 2.1.2.9). Catalysed by methionyl-tRNA formyltransferase: M6G65_03735, M6G65_16490, M6G65_18850, fmt (M6G65_32520).
* Tetrahydrofolate <=> 5,10-Methenyltetrahydrofolate. 5'-Phosphoribosylglycinamide + 5,10-Methenyltetrahydrofolate + H2O <=> 5'-Phosphoribosyl-N-formylglycinamide + Tetrahydrofolate (R04326, EC 2.1.2.2). Catalysed by phosphoribosylglycinamide formyltransferase 1: purN.
* Folate <=> Tetrahydrofolate. Tetrahydrofolate + 2 NADP+ <=> Folate + 2 NADPH + 2 H+ (R00940, EC 1.5.1.3). Catalysed by dihydrofolate reductase: M6G65_23350.
* Dihydrofolate <=> Folate. Dihydrofolate + NADP+ <=> Folate + NADPH + H+ (R02236, EC 1.5.1.3). Catalysed by dihydrofolate reductase: M6G65_23350.
* L-Methionine <=> Methanethiol. O-Acetyl-L-homoserine + Methanethiol <=> L-Methionine + Acetate (R00651, EC 2.5.1.49). Catalysed by O-acetylhomoserine (thiol)-lyase: M6G65_33035.
* Thiosulfate <=> Sulfite. Thiosulfate + Cyanide ion <=> Sulfite + Thiocyanate (R01931, EC 2.8.1.1). Catalysed by thiosulfate/3-mercaptopyruvate sulfurtransferase: sseA.
* Sulfite <=> Sulfate. Sulfite + H2O + 2 Ferricytochrome c <=> Sulfate + 2 Ferrocytochrome c + 2 H+ (R00528, EC 1.8.2.1). Catalysed by sulfite dehydrogenase (cytochrome) subunit B: M6G65_26000; sulfite dehydrogenase (cytochrome) subunit A: M6G65_25995.
* AMP <=> Adenine. AMP + H2O <=> Adenine + D-Ribose 5-phosphate (R00182, EC 3.2.2.4). Catalysed by AMP nucleosidase: M6G65_14055.
* Adenosine <=> Adenine. Adenosine + Orthophosphate <=> Adenine + alpha-D-Ribose 1-phosphate (R01561, EC 2.4.2.1). Catalysed by purine-nucleoside phosphorylase: M6G65_28440; purine-nucleoside/S-methyl-5'-thioadenosine phosphorylase / adenosine deaminase: pgeF.
* AMP <=> Adenine. AMP + Diphosphate <=> Adenine + 5-Phospho-alpha-D-ribose 1-diphosphate (R00190, EC 2.4.2.7). Catalysed by adenine phosphoribosyltransferase: M6G65_20805.
* ATP <=> AMP. ATP + H2O <=> AMP + Diphosphate (R00087, EC 3.6.1.9). Catalysed by nucleoside triphosphate diphosphatase: mazG.
* ATP <=> 3',5'-Cyclic AMP. ATP <=> 3',5'-Cyclic AMP + Diphosphate (R00089, EC 4.6.1.1). Catalysed by adenylate cyclase: M6G65_03235, M6G65_03935, M6G65_13455, M6G65_17810, M6G65_24475, M6G65_26010, M6G65_32395.
* 3',5'-Cyclic AMP <=> AMP. 3',5'-Cyclic AMP + H2O <=> AMP (R00191, EC 3.1.4.53). Catalysed by 3',5'-cyclic-AMP phosphodiesterase: M6G65_26030.
* dATP <=> dADP. dATP + Pyruvate <=> dADP + Phosphoenolpyruvate (R01138, EC 2.7.1.40). Catalysed by pyruvate kinase: pyk.
* dADP <=> dAMP. ATP + dAMP <=> ADP + dADP (R01547, EC 2.7.4.3). Catalysed by adenylate kinase: M6G65_11970.
* dAMP <=> Deoxyadenosine. dAMP + H2O <=> Deoxyadenosine + Orthophosphate (R02088, EC 3.1.3.5, 3.1.3.89). Catalysed by 5'/3'-nucleotidase: surE; 5'-nucleotidase: M6G65_26765.
* Deoxyadenosine <=> Adenine. Deoxyadenosine + Orthophosphate <=> Adenine + 2-Deoxy-D-ribose 1-phosphate (R02557, EC 2.4.2.1). Catalysed by purine-nucleoside phosphorylase: M6G65_28440.
* Sulfite <=> Sulfate. Sulfite + Oxygen + H2O <=> Sulfate + Hydrogen peroxide (R00533, EC 1.8.3.1). Catalysed by sulfite oxidase: M6G65_17790.
* Dimethyl sulfone <=> Methanesulfonic acid. Dimethyl sulfone + 2 Reduced FMN + 2 Oxygen <=> Methanesulfonic acid + Formaldehyde + 2 FMN + 2 H2O (R10203, EC 1.14.14.35). Catalysed by dimethylsulfone monooxygenase: sfnG (M6G65_00115).
* Methanesulfonic acid <=> Sulfite. Methanesulfonic acid + Reduced FMN + Oxygen <=> FMN + Sulfite + H2O + Formaldehyde (R10206, EC 1.14.14.34, 1.14.14.5). Catalysed by FMN reductase: M6G65_03025, msuE (M6G65_09075); alkanesulfonate monooxygenase: ssuD (M6G65_09050), M6G65_15475, M6G65_26095.
* L-Methionine <=> Methanethiol. L-Methionine + H2O <=> Methanethiol + Ammonia + 2-Oxobutanoate (R00654, EC 4.4.1.11). Catalysed by methionine-gamma-lyase: M6G65_07280.
* Cob(I)yrinate a,c diamide <=> Adenosyl cobyrinate a,c diamide. Cob(I)yrinate a,c diamide + ATP <=> Adenosyl cobyrinate a,c diamide + Triphosphate (R05220, EC 2.5.1.17). Catalysed by cob(I)alamin adenosyltransferase: M6G65_18175; cob(I)alamin adenosyltransferase: cobO.
* Phytyl diphosphate <=> Geranylgeranyl diphosphate. Geranylgeranyl diphosphate + 3 H+ + 3 NADPH <=> Phytyl diphosphate + 3 NADP+ (R02063, EC 1.3.1.83). Catalysed by geranylgeranyl diphosphate/geranylgeranyl-bacteriochlorophyllide a reductase: M6G65_04510.
* 1-(5'-Phosphoribosyl)-5-amino-4-imidazolecarboxamide <=> 5-Amino-4-imidazolecarboxyamide. 1-(5'-Phosphoribosyl)-5-amino-4-imidazolecarboxamide + Diphosphate <=> 5-Amino-4-imidazolecarboxyamide + 5-Phospho-alpha-D-ribose 1-diphosphate (R04378, EC 2.4.2.7). Catalysed by adenine phosphoribosyltransferase: M6G65_20805.
* Hypoxanthine <=> Adenine. Adenine + H2O <=> Hypoxanthine + Ammonia (R01244, EC 3.5.4.2). Catalysed by adenine deaminase: ade (M6G65_16765).
* Hypoxanthine <=> Deoxyinosine. Deoxyinosine + Orthophosphate <=> Hypoxanthine + 2-Deoxy-D-ribose 1-phosphate (R02748, EC 2.4.2.1). Catalysed by purine-nucleoside phosphorylase: M6G65_28440.
* IMP <=> Hypoxanthine. IMP + Diphosphate <=> Hypoxanthine + 5-Phospho-alpha-D-ribose 1-diphosphate (R01132, EC 2.4.2.8). Catalysed by hypoxanthine phosphoribosyltransferase: hpt.
* all-trans-Neurosporene <=> Chloroxanthin. all-trans-Neurosporene + H2O <=> Chloroxanthin (R07532, EC 4.2.1.131). Catalysed by carotenoid 1,2-hydratase: M6G65_16650.
* Chloroxanthin <=> 3,4-Dihydrospheroidene. Chloroxanthin + S-Adenosyl-L-methionine <=> 3,4-Dihydrospheroidene + S-Adenosyl-L-homocysteine (R07533, EC 2.1.1.210). Catalysed by demethylspheroidene O-methyltransferase: M6G65_16635.
* Demethylspheroidene <=> Spheroidene. Demethylspheroidene + S-Adenosyl-L-methionine <=> Spheroidene + S-Adenosyl-L-homocysteine (R07535, EC 2.1.1.210). Catalysed by demethylspheroidene O-methyltransferase: M6G65_16635.
* Spheroidene <=> Hydroxyspheroidene. Spheroidene + H2O <=> Hydroxyspheroidene (R07536, EC 4.2.1.131). Catalysed by carotenoid 1,2-hydratase: M6G65_16650.
* Spheroidenone <=> Hydroxyspheroidenone. Spheroidenone + H2O <=> Hydroxyspheroidenone (R07539, EC 4.2.1.131). Catalysed by carotenoid 1,2-hydratase: M6G65_16650.
* Dimethylallyl diphosphate <=> tRNA containing 6-isopentenyladenosine. Dimethylallyl diphosphate + tRNA adenine <=> Diphosphate + tRNA containing 6-isopentenyladenosine (R01122, EC 2.5.1.75). Catalysed by tRNA dimethylallyltransferase: miaA (M6G65_23085).
* 3-Methyl-2-oxobutanoic acid <=> [Dihydrolipoyllysine-residue (2-methylpropanoyl)transferase] S-(2-methylpropanoyl)dihydrolipoyllysine. 3-Methyl-2-oxobutanoic acid + Enzyme N6-(lipoyl)lysine <=> [Dihydrolipoyllysine-residue (2-methylpropanoyl)transferase] S-(2-methylpropanoyl)dihydrolipoyllysine + CO2 (R01701, EC 1.2.4.4). Catalysed by 2-oxoisovalerate dehydrogenase E1 component subunit alpha: M6G65_24370; 2-oxoisovalerate dehydrogenase E1 component subunit beta: M6G65_24375.
* 2-Oxobutanoate <=> 2-(alpha-Hydroxypropyl)thiamine diphosphate. 2-Oxobutanoate + Thiamin diphosphate <=> 2-(alpha-Hydroxypropyl)thiamine diphosphate + CO2 (R10996, EC 1.2.4.4). Catalysed by 2-oxoisovalerate dehydrogenase E1 component subunit alpha: M6G65_24370; 2-oxoisovalerate dehydrogenase E1 component subunit beta: M6G65_24375.
* 2-(alpha-Hydroxypropyl)thiamine diphosphate <=> Enzyme N6-(S-propyldihydrolipoyl)lysine. 2-(alpha-Hydroxypropyl)thiamine diphosphate + Enzyme N6-(lipoyl)lysine <=> Enzyme N6-(S-propyldihydrolipoyl)lysine + Thiamin diphosphate (R10997, EC 1.2.4.4). Catalysed by 2-oxoisovalerate dehydrogenase E1 component subunit alpha: M6G65_24370; 2-oxoisovalerate dehydrogenase E1 component subunit beta: M6G65_24375.
* (S)-3-Methyl-2-oxopentanoic acid <=> [Dihydrolipoyllysine-residue (2-methylpropanoyl)transferase] S-(2-methylbutanoyl)dihydrolipoyllysine. (S)-3-Methyl-2-oxopentanoic acid + Enzyme N6-(lipoyl)lysine <=> [Dihydrolipoyllysine-residue (2-methylpropanoyl)transferase] S-(2-methylbutanoyl)dihydrolipoyllysine + CO2 (R04225, EC 1.2.4.4). Catalysed by 2-oxoisovalerate dehydrogenase E1 component subunit alpha: M6G65_24370; 2-oxoisovalerate dehydrogenase E1 component subunit beta: M6G65_24375.
* (S)-2-Methylbutanoyl-CoA <=> [Dihydrolipoyllysine-residue (2-methylpropanoyl)transferase] S-(2-methylbutanoyl)dihydrolipoyllysine. (S)-2-Methylbutanoyl-CoA + Enzyme N6-(dihydrolipoyl)lysine <=> CoA + [Dihydrolipoyllysine-residue (2-methylpropanoyl)transferase] S-(2-methylbutanoyl)dihydrolipoyllysine (R03174, EC 2.3.1.168). Catalysed by 2-oxoisovalerate dehydrogenase E2 component (dihydrolipoyl transacylase): M6G65_24380.
* D-Fructose <=> D-Fructose 6-phosphate. ATP + D-Fructose <=> ADP + D-Fructose 6-phosphate (R00760, EC 2.7.1.4). Catalysed by fructokinase: M6G65_11605.
* D-Fructose 1-phosphate <=> Glycerone phosphate. D-Fructose 1-phosphate <=> Glycerone phosphate + D-Glyceraldehyde (R02568, EC 4.1.2.13). Catalysed by fructose-bisphosphate aldolase, class II: fba; fructose-bisphosphate aldolase, class I: M6G65_10560.
* D-Mannose <=> D-Mannose 6-phosphate. Protein N(pi)-phospho-L-histidine + D-Mannose <=> Protein histidine + D-Mannose 6-phosphate (R02630, EC 2.7.1.191). Catalysed by mannose PTS system EIIA component: M6G65_32825.
* alpha-D-Glucose <=> beta-D-Glucose (R01602, EC 5.1.3.3). Catalysed by aldose 1-epimerase: M6G65_09120, M6G65_25560.
* CTP <=> CMP. CTP + H2O <=> CMP + Diphosphate (R00515, EC 3.6.1.9, 3.6.1.-). Catalysed by nucleoside triphosphate diphosphatase: mazG; nucleoside triphosphate pyrophosphatase: M6G65_18140.
* CMP <=> Cytidine. CMP + H2O <=> Cytidine + Orthophosphate (R00511, EC 3.1.3.5). Catalysed by 5'/3'-nucleotidase: surE.
* Cytidine <=> Uridine. Cytidine + H2O <=> Uridine + Ammonia (R01878, EC 3.5.4.5). Catalysed by cytidine deaminase: cdd (M6G65_28435).
* CDP <=> CMP. ATP + CMP <=> ADP + CDP (R00512, EC 2.7.4.25). Catalysed by CMP/dCMP kinase: cmk (M6G65_19105).
* dCTP <=> dUTP. dCTP + H2O <=> dUTP + Ammonia (R02325, EC 3.5.4.13). Catalysed by dCTP deaminase: M6G65_12890.
* dUDP <=> dUMP. ATP + dUMP <=> ADP + dUDP (R02098, EC 2.7.4.9). Catalysed by dTMP kinase: tmk.
* D-Lysine <=> 6-Amino-2-oxohexanoate. D-Lysine + 2-Oxo acid <=> 6-Amino-2-oxohexanoate + D-Amino acid (R02851, EC 2.6.1.21). Catalysed by D-alanine transaminase: M6G65_18790.
* L-Serine <=> Dehydroalanine. L-Serine <=> Dehydroalanine + H2O (R00590, EC 4.3.1.17). Catalysed by L-serine dehydratase: M6G65_23595.
* L-Serine <=> L-Cysteine. L-Serine + Hydrogen sulfide <=> L-Cysteine + H2O (R00891, EC 4.2.1.22). Catalysed by cystathionine beta-synthase: M6G65_23915.
* L-Serine <=> 5,10-Methylenetetrahydromethanopterin. L-Serine + 5,6,7,8-Tetrahydromethanopterin <=> 5,10-Methylenetetrahydromethanopterin + Glycine + H2O (R09099, EC 2.1.2.1). Catalysed by glycine hydroxymethyltransferase: M6G65_28275.
* D-Glycerate <=> 2-Hydroxy-3-oxopropanoate. D-Glycerate + NAD+ <=> 2-Hydroxy-3-oxopropanoate + NADH + H+ (R01745, EC 1.1.1.60). Catalysed by 2-hydroxy-3-oxopropionate reductase: M6G65_06205.
* D-Glycerate <=> 2-Hydroxy-3-oxopropanoate. D-Glycerate + NADP+ <=> 2-Hydroxy-3-oxopropanoate + NADPH + H+ (R01747, EC 1.1.1.60). Catalysed by 2-hydroxy-3-oxopropionate reductase: M6G65_06205.
* Chitobiose <=> N-Acetyl-D-glucosamine. Chitobiose + H2O <=> 2 N-Acetyl-D-glucosamine (R00022, EC 3.2.1.52). Catalysed by beta-N-acetylhexosaminidase: nagZ (M6G65_16380).
* Protoporphyrin <=> Magnesium protoporphyrin. ATP + Protoporphyrin + Magnesium cation + H2O <=> ADP + Orthophosphate + Magnesium protoporphyrin + 2 H+ (R03877, EC 6.6.1.1). Catalysed by magnesium chelatase subunit H: M6G65_04550; magnesium chelatase subunit D: M6G65_04610.
